KBase model GCF_000008465.1, a genome-scale metabolic model of Idiomarina loihiensis L2TR: subsystems with one or two reactions
The model file names no subsystems; reactions are grouped by the subsystem or pathway that their identifiers have in BiGG, VMH, KEGG or MetaCyc, so a group may be only a fragment of its pathway.

Biosynthesis of siderophore group nonribosomal peptides
1. Isochorismate pyruvate-hydrolase (rxn02177_c0), EC 3.3.2.1
   H2O + Isochorismate -> Pyruvate + 2,3-Dihydroxy-2,3-dihydrobenzoate  (cytosol)
   Genes: IL_RS00185

superpathway of (Kdo)2-lipid A biosynthesis
1. D-arabinose-5-phosphate aldose-ketose-isomerase (rxn01117_c0), EC 5.3.1.13
   D-Arabinose5-phosphate <-> D-Ribulose5-phosphate  (cytosol)
   Genes: IL_RS02045

(aminomethyl)phosphonate degradation
1. diphosphate phosphohydrolase (rxn00001_c0), EC 3.6.1.1
   H2O + PPi -> 2 Phosphate + H+  (cytosol)
   Genes: ppa [IL_RS11605]

Methionine Metabolism
1. L-Serine hydro-lyase (adding homocysteine) (rxn00953_c0), EC 4.2.1.22
   L-Serine + Homocysteine <-> H2O + Cystathionine  (cytosol)
   Genes: IL_RS01105

Tryptophan metabolism
1. 3-Hydroxy-L-kynurenine hydrolase (rxn01930_c0), EC 3.7.1.3
   H2O + 3-Hydroxy-L-kynurenine -> L-Alanine + H+ + 3-Hydroxyanthranilate  (cytosol)
   Genes: kynU [IL_RS11185]

Cysteine Metabolism
1. O3-acetyl-L-serine:thiosulfate 2-amino-2-carboxyethyltransferase (reducing, L-cysteine-forming) (rxn05733_c0), EC 2.5.1.47, 2.5.1.49
   H2S2O3 + O-Acetyl-L-serine + trdrd -> Acetate + H+ + Sulfite + L-Cysteine + trdox  (cytosol)
   Genes: IL_RS11105

Inositol phosphate metabolism
1. 1D-myo-Inositol 1-phosphate phosphohydrolase (rxn00881_c0), EC 3.1.3.25
   H2O + Inositol 1-phosphate -> Phosphate + L-Inositol  (cytosol)
   Genes: suhB [IL_RS10495]
2. 1D-myo-Inositol 4-phosphate phosphohydrolase (rxn00882_c0), EC 3.1.3.25
   H2O + Inositol 4-phosphate -> Phosphate + L-Inositol  (cytosol)
   Genes: suhB [IL_RS10495]

Purine and Pyrimidine Biosynthesis
1. dihydroorotic acid (menaquinone-8) (rxn08336_c0), EC 1.3.3.1
   S-Dihydroorotate + Menaquinone 8 -> Orotate + Menaquinol 8  (cytosol)
   Genes: pyrD [IL_RS06575]

Cyanoamino acid metabolism
1. (5-Glutamyl)-peptide:amino-acid 5-glutamyltransferase (rxn02791_c0), EC 2.3.2.2
   L-Glutamate + L-3-Cyanoalanine <-> H2O + gamma-Glutamyl-beta-cyanoalanine  (cytosol)
   Genes: ggt [IL_RS03645] and ggt [IL_RS03760]

Nitrogen metabolism
1. nitric-oxide:oxidized azurin oxidoreductase (rxn05890_c0), EC 1.7.2.1
   H2O + NO + Oxidized azurin <-> 2 H+ + Nitrite + Reduced azurin  (cytosol)
   Genes: IL_RS03870
2. carbonate hydro-lyase (carbon-dioxide-forming) (rxn00102_c0), EC 4.2.1.1
   H+ + H2CO3 <-> H2O + CO2  (cytosol)
   Genes: can [IL_RS09075]

Teichoic acid biosynthesis
1. trans-hexaprenyltranstransferase (rxn03891_c0), EC 2.5.1.-, 2.5.1.30
   Isopentenyldiphosphate + all-trans-Hexaprenyl diphosphate -> PPi + H+ + all-trans-Heptaprenyl diphosphate  (cytosol)
   Genes: ispB [IL_RS02410]

superpathway of phospholipid biosynthesis I (bacteria)
1. acyl-CoA:sn-glycerol-3-phosphate 1-O-acyltransferase (rxn10204_c0), EC 2.3.1.15
   Glycerol-3-phosphate + strcoa -> CoA + 1-octadecanoyl-sn-glycerol 3-phosphate  (cytosol)
   Genes: plsB [IL_RS01330] or (plsX [IL_RS06895] and plsY [IL_RS10125])

Carbon fixation in photosynthetic organisms
1. Sedoheptulose 1,7-bisphosphate D-glyceraldehyde-3-phosphate-lyase (rxn01334_c0), EC 4.1.2.-, 4.1.2.13
   Sedoheptulose 1,7-bisphosphate <-> Glycerone-phosphate + D-Erythrose4-phosphate  (cytosol)
   Genes: fba [IL_RS11345]
2. D-Fructose 6-phosphate:D-glyceraldehyde-3-phosphate glycolaldehyde transferase (rxn00785_c0), EC 2.2.1.1
   D-fructose-6-phosphate + Glyceraldehyde3-phosphate <-> D-Xylulose5-phosphate + D-Erythrose4-phosphate  (cytosol)
   Genes: tkt [IL_RS11360]

Peptidoglycan Metabolism
1. Undecaprenyl-diphospho-N-acetylmuramoyl-(N-acetylglucosamine)- (rxn03406_c0), EC 6.3.1.2
   ATP + NH3 + Undecaprenyl-diphospho-N-acetylmuramoyl-(N-acetylglucosamine)-L-alanyl-D-glutamyl-L-lysyl-D-alanyl-D-alanine -> ADP + Phosphate + H+ + Undecaprenyl-diphospho-N-acetylmuramoyl-(N-acetylglucosamine)-L-alanyl-D-glutaminyl-L-lysyl-D-alanyl-D-alanine  (cytosol)
   Genes: glnA [IL_RS12500]

Pentose and glucuronate interconversions
1. UTP:alpha-D-glucose-1-phosphate uridylyltransferase (rxn00213_c0), EC 2.7.7.9
   UTP + Glucose-1-phosphate <-> PPi + UDP-glucose  (cytosol)
   Genes: galU [IL_RS05610]

Galactose metabolism
1. ATP:D-tagatose-6-phosphate 1-phosphotransferase (rxn02314_c0), EC 2.7.1.11, 2.7.1.144, 2.7.1.56
   ATP + D-Tagatose 6-phosphate <-> ADP + H+ + D-Tagatose 1,6-biphosphate  (cytosol)
   Genes: IL_RS06225
2. UDPglucose 4-epimerase (rxn00214_c0), EC 5.1.3.2
   UDP-glucose <-> UDP-galactose  (cytosol)
   Genes: IL_RS02850 and galE [IL_RS02835] and galE [IL_RS00625]

Lipoic acid metabolism
1. ATP:lipoate adenylyltransferase (rxn07584_c0), EC 2.7.7.63
   ATP + Lipoate <-> PPi + Lipoyl-AMP  (cytosol)
   Genes: IL_RS01515

Sulfur metabolism
1. thiosulfate:cyanide sulfurtranserase (rxn01416_c0), EC 2.8.1.1
   HCN + H2S2O3 <-> H+ + Sulfite + Thiocyanate  (cytosol)
   Genes: glpE [IL_RS01355]

superoxide radicals degradation
1. Superoxide:superoxide oxidoreductase (rxn00206_c0), EC 1.15.1.1
   2 H+ + 2 O2- -> O2 + H2O2  (cytosol)
   Genes: IL_RS04055 or IL_RS09270

superpathway of chorismate metabolism
1. GTP 7,8-8,9-dihydrolase (rxn00299_c0), EC 3.5.4.16
   H2O + GTP -> Formate + H+ + 7,8-Dihydroneopterin 3'-triphosphate  (cytosol)
   Genes: folE2 [IL_RS02485]
2. 1,4-dihydroxy-2-naphthoate octaprenyltransferase (rxn08333_c0), EC 2.5.1.74
   1-4-Dihydroxy-2-naphthoate + Farnesylfarnesylgeraniol -> CO2 + PPi + 2-Demethylmenaquinol 8  (cytosol)

Citric Acid Cycle
1. fumarate reductase (rxn08527_c0), EC 1.3.99.1
   Fumarate + Menaquinol 8 <-> Succinate + Menaquinone 8  (cytosol)
   Genes: sdhA [IL_RS07715] or (sdhD [IL_RS07720] and sdhC [IL_RS07725]) or (IL_RS07710 and sdhA [IL_RS07715])
2. fumarate reductase (rxn08528_c0), EC 1.3.99.1
   Fumarate + 2-Demethylmenaquinol 8 <-> Succinate + 2-Demethylmenaquinone 8  (cytosol)
   Genes: sdhA [IL_RS07715] or (sdhD [IL_RS07720] and sdhC [IL_RS07725]) or (IL_RS07710 and sdhA [IL_RS07715])

Polyketide sugar unit biosynthesis
1. dTDP-4-amino-4,6-dideoxy-D-glucose:2-oxoglutarate aminotransferase (rxn01999_c0), EC 2.6.1.33
   2-Oxoglutarate + dTDP-4-amino-4,6-dideoxy-D-glucose <-> L-Glutamate + dTDP-4-oxo-6-deoxy-D-glucose  (cytosol)
   Genes: rffA [IL_RS02765] and IL_RS02755

rubber biosynthesis
1. Farnesyl diphosphate:Isopentenyl diphosphate farnesyl cistransferase (rxn03843_c0), EC 2.5.1.-
   Isopentenyldiphosphate + Farnesyldiphosphate -> PPi + H+ + trans,trans,cis-Geranylgeranyl diphosphate  (cytosol)
   Genes: uppS [IL_RS04285]

Fructose and mannose metabolism
1. D-Fructose 1-phosphate D-glyceraldehyde-3-phosphate-lyase (rxn01870_c0), EC 4.1.2.13
   D-fructose-1-phosphate <-> Glycerone-phosphate + D-Glyceraldehyde  (cytosol)
   Genes: fba [IL_RS11345]

Valine, leucine and isoleucine biosynthesis
1. L-Isoleucine:NAD+ oxidoreductase(deaminating) (rxn01573_c0), EC 1.4.1.9
   H2O + NAD + L-Isoleucine <-> NADH + NH3 + H+ + 3MOP  (cytosol)
   Genes: IL_RS06750

ATP biosynthesis
1. F(1)-ATPase (rxn10042_c0), EC 3.6.3.14, 7.1.2.2
   ADP [cytosol] + Phosphate [cytosol] + 4 H+ [extracellular space] <-> H2O [cytosol] + ATP [cytosol] + 3 H+ [cytosol]
   Genes: atpG [IL_RS13440] and atpA [IL_RS13445] and atpH [IL_RS13450] and atpD [IL_RS13435] and IL_RS13430

D-Alanine metabolism
1. alanine racemase (rxn00283_c0), EC 5.1.1.1
   L-Alanine <-> D-Alanine  (cytosol)
   Genes: alr [IL_RS00215]
2. D-AlanineD-Alanine ligase (ADP-forming) (rxn00851_c0), EC 6.3.2.4
   ATP + 2 D-Alanine -> ADP + Phosphate + H+ + Ala-Ala  (cytosol)

Butanoate metabolism
1. Acetoacetate:CoA ligase (AMP-forming) (rxn00988_c0), EC 6.2.1.16
   ATP + CoA + Acetoacetate -> PPi + AMP + H+ + Acetoacetyl-CoA  (cytosol)
   Genes: IL_RS04475 and IL_RS00465 and fadD [IL_RS09385]

aerobic respiration I (cytochrome c)
1. dihydronicotinamide adenine dinucleotide-coenzyme Q reductase (rxn08975_c0), EC 1.6.5.2, 1.6.5.3, 1.6.5.9
   NADH + H+ + Ubiquinone-8 -> NAD + Ubiquinol-8  (cytosol)
   Genes: IL_RS08635 or IL_RS02660
2. fumarate reductase complex (i.e. FRD, involved in anaerobic respiration, repressed in aerobic respiration) (rxn09272_c0), EC 1.3.5.1, 1.3.99.1
   Succinate + Ubiquinone-8 <-> Fumarate + Ubiquinol-8  (cytosol)
   Genes: sdhA [IL_RS07715] or (sdhD [IL_RS07720] and sdhC [IL_RS07725]) or (IL_RS07710 and sdhA [IL_RS07715])

ophiobolin F biosynthesis
1. geranylgeranyl-diphosphate:isopentenyl-diphosphate transtransferase (rxn05287_c0), EC 2.5.1.81
   Isopentenyldiphosphate + Geranylgeranyl diphosphate -> PPi + H+ + pendp  (cytosol)
   Genes: ispB [IL_RS02410]

Quinone Biosynthesis
1. PPTT (rxn03892_c0), EC 2.5.1.-, 2.5.1.33
   Isopentenyldiphosphate + pendp -> PPi + H+ + all-trans-Hexaprenyl diphosphate  (cytosol)
   Genes: ispB [IL_RS02410]

long-chain fatty acid activation
1. acyl-coenzyme A ligase (rxn09449_c0), EC 6.2.1.3
   ATP + CoA + ocdca -> PPi + AMP + H+ + strcoa  (cytosol)
   Genes: IL_RS00465 and fadD [IL_RS09385]
2. acyl-coenzyme A ligase (rxn05736_c0), EC 6.2.1.3
   ATP + CoA + Myristic acid -> PPi + AMP + H+ + Myristoyl-CoA  (cytosol)
   Genes: IL_RS00465 and fadD [IL_RS09385]

Synthesis and degradation of ketone bodies
1. (S)-3-hydroxy-3-methylglutaryl-CoA acetoacetate-lyase (acetyl-CoA-forming) (rxn00991_c0), EC 4.1.3.4
   HMG-CoA <-> Acetyl-CoA + Acetoacetate  (cytosol)
   Genes: IL_RS04470

L-valine degradation I
1. isobutyryl-CoA dehydrogenase (rxn01924_c0), EC 1.3.8.-
   FADH2 + Methacrylyl-CoA -> FAD + H+ + Isobutyryl-CoA  (cytosol)
   Genes: IL_RS04425

Valine, leucine, and isoleucine metabolism
1. 3-Hydroxy-2-methylpropanoate:NAD+ oxidoreductase (rxn01480_c0), EC 1.1.1.31
   NAD + 3-Hydroxyisobutyrate <-> NADH + H+ + 3-Oxo-2-methylpropanoate  (cytosol)
   Genes: mmsB [IL_RS04415] or (fadB [IL_RS00070] and fadJ [IL_RS05075])

Carbon fixation pathways in prokaryotes
1. Succinate:(acceptor) oxidoreductase (rxn00288_c0), EC 1.3.99.1
   Fumarate + FADH2 -> FAD + Succinate + H+  (cytosol)
   Genes: sdhC [IL_RS07725] or sdhD [IL_RS07720] or (IL_RS07710 and sdhA [IL_RS07715])

Glycerolipid metabolism
1. Glycerol:NAD+ oxidoreductase (rxn00763_c0), EC 1.1.1.-, 1.1.1.1, 1.1.1.21
   NAD + Glycerol <-> NADH + H+ + D-Glyceraldehyde  (cytosol)
   Genes: IL_RS07235 and IL_RS08180 and IL_RS07385 and yiaY [IL_RS04045]
2. D-Glyceraldehyde:NAD+ oxidoreductase (rxn01286_c0), EC 1.2.1.3
   H2O + NAD + D-Glyceraldehyde -> NADH + 2 H+ + Glycerate  (cytosol)
   Genes: IL_RS10245

superpathway of cytosolic glycolysis (plants), pyruvate dehydrogenase and TCA cycle
1. 2-Oxoglutarate dehydrogenase complex (rxn08094_c0), EC 1.2.1.M9, 1.2.4.2, 1.8.1.4
   NAD + CoA + 2-Oxoglutarate <-> NADH + CO2 + Succinyl-CoA  (cytosol)
   Genes: IL_RS07705 or odhB [IL_RS07700]

Channel-type facilitator
1. potassium transport out via proton antiport (rxn05596_c0), EC 2.A.37.-.-
   H+ [extracellular space] + K+ [cytosol] <-> H+ [cytosol] + K+ [extracellular space]
   Genes: (IL_RS08475 and IL_RS01015 and IL_RS04670) or (trkA [IL_RS00090] and IL_RS01010)

Nucleotide Metabolism
1. adenylate kinase (Inorganic triphosphate) (rxn10052_c0)
   AMP + Triphosphate <-> ADP + PPi  (cytosol)
   Genes: adk [IL_RS09475]

Aminobenzoate degradation
1. 4-Nitrophenyl phosphate phosphohydrolase (rxn02166_c0), EC 3.1.3.1, 3.1.3.2, 3.1.3.41
   H2O + 4-Nitrophenyl phosphate -> Phosphate + PNP  (cytosol)
   Genes: IL_RS10335

superpathway of histidine, purine, and pyrimidine biosynthesis
1. (S)-dihydroorotate:quinone oxidoreductase (rxn08335_c0), EC 1.3.3.1, 1.3.5.2
   S-Dihydroorotate + Ubiquinone-8 -> Orotate + Ubiquinol-8  (cytosol)
   Genes: pyrD [IL_RS06575]

Transport, Outer Membrane Porin
1. Potassium uptake (rxn05206_c0), EC 1.A.1.-.-
   K+ [extracellular space] <-> K+ [cytosol]
   Genes: IL_RS03145

Respiration
1. Ferredoxin:NADP+ oxidoreductase (rxn05937_c0), EC 1.18.1.2
   NADP + H+ + Reducedferredoxin <-> NADPH + Oxidizedferredoxin  (cytosol)
   Genes: IL_RS12820 and IL_RS01055

sedoheptulose bisphosphate bypass
1. ATP:Sedoheptulose 7-phosphate 1-phosphotransferase (rxn01343_c0), EC 2.7.1.11
   ATP + Sedoheptulose7-phosphate <-> ADP + H+ + Sedoheptulose 1,7-bisphosphate  (cytosol)
   Genes: IL_RS06225

beta-alanine biosynthesis II
1. Propanoate:CoA ligase (AMP-forming) (rxn00674_c0), EC 6.2.1.1, 6.2.1.17
   ATP + CoA + Propionate <-> PPi + AMP + H+ + Propionyl-CoA  (cytosol)
   Genes: IL_RS05445

Fatty acid activation
1. fatty-acid--CoA ligase (octadecenoate) (rxn09448_c0)
   ATP + CoA + octadecenoate -> PPi + AMP + Octadecenoyl-CoA  (cytosol)
   Genes: IL_RS00465 and fadD [IL_RS09385]

Lipid A-core biosynthesis (E. coli K-12)
1. heptosyltransferase I (LPS core synthesis) (rxn08710_c0), EC 2.4.-.-
   3 H+ + kdo2-lipid a + ADP-L-glycero-D-manno-heptose -> ADP + heptosyl-kdo2-lipidA  (cytosol)
2. heptosyltransferase II (LPS core synthesis) (rxn08711_c0), EC 2.-.-.-
   ADP-L-glycero-D-manno-heptose + heptosyl-kdo2-lipidA -> ADP + heptosyl-heptosyl-kdo2-lipidA  (cytosol)

Transport, extracellular
1. calcium transport in/out via proton antiporter (rxn05514_c0), EC 2.A.19.-.-
   Ca2+ [extracellular space] + H+ [cytosol] -> Ca2+ [cytosol] + H+ [extracellular space]

Lipids
1. b-ketoacyl synthetase (n-C14:0) (rxn05744_c0)
   12 NADPH + Acetyl-CoA + 17 H+ + 6 Malonyl-CoA -> 5 H2O + 12 NADP + 7 CoA + 6 CO2 + Myristic acid  (cytosol)

L-lysine biosynthesis I
1. L-Aspartate-4-semialdehyde hydro-lyase (adding pyruvate and cyclizing) (rxn01644_c0), EC 4.2.1.52
   Pyruvate + L-Aspartate4-semialdehyde -> 2 H2O + H+ + Dihydrodipicolinate  (cytosol)

Fatty acid synthesis
1. Fatty acid biosynthesis (n-C18:0) (rxn10954_c0)
   16 NADPH + 15 H+ + Acetoacetyl-ACP + 7 Malonyl-acyl-carrierprotein- -> 8 H2O + 16 NADP + 7 CO2 + 7 ACP + Octadecanoyl-ACP  (cytosol)